reductive glycine pathway of autotrophic CO2 fixation in Bacteroides caecimuris
Subsystem of I48 (AGStecher/OMM12-Resource), a genome-scale metabolic model of Bacteroides caecimuris. It holds 9 reactions and 6 genes.

- ATP + CoA + Acetate -> H+ + AMP + PPi + Acetyl-CoA in the cytosol. Acetate:CoA ligase (AMP-forming) (EC 6.2.1.1), encoded by QQR18871_1. KEGG R00235; MetaNetX MNXR95413.
- CO2 + H+ + Acetyl-CoA + 2 Reducedferredoxin <-> Pyruvate + CoA + 2 Oxidizedferredoxin in the cytosol. pyruvate ferredoxin oxidoreductase (EC 1.2.7.1), no gene assigned.
- CoA + 2-Oxobutyrate + 2 Oxidizedferredoxin -> CO2 + H+ + Propionyl-CoA + 2 Reducedferredoxin in the cytosol. 2-oxobutanoate:ferredoxin 2-oxidoreductase (CoA-propionylating) (EC 1.2.7.7), encoded by QQR17875_1 and QQR17878_1.
- ATP + Acetate <-> ADP + Acetylphosphate in the cytosol. ATP:acetate phosphotransferase (EC 2.7.2.1), encoded by QQR18918_1. KEGG R00315; MetaNetX MNXR95269.
- ATP + Acetate -> PPi + Acetyl adenylate in the cytosol. ATP:acetate adenylyltransferase (EC 6.2.1.1), encoded by QQR18871_1. KEGG R00316; MetaNetX MNXR105307.
- CoA + Acetyl adenylate -> H+ + AMP + Acetyl-CoA in the cytosol. acetyl adenylate:CoA acetyltransferase (EC 6.2.1.1), encoded by QQR18871_1. KEGG R00236; MetaNetX MNXR105304.
- ATP + Formate + Tetrahydrofolate -> ADP + Phosphate + 10-Formyltetrahydrofolate in the cytosol. Formate:tetrahydrofolate ligase (ADP-forming) (EC 6.3.4.3), encoded by QQR17417_1. KEGG R00943; MetaNetX MNXR99672.
- H2O + 5-10-Methenyltetrahydrofolate <-> H+ + 10-Formyltetrahydrofolate in the cytosol. 5,10-Methenyltetrahydrofolate 5-hydrolase(decyclizing) (EC 3.5.4.9), encoded by QQR16926_1. KEGG R01655; MetaNetX MNXR101748.
- NADP + 5-10-Methylenetetrahydrofolate <-> NADPH + 5-10-Methenyltetrahydrofolate in the cytosol. 5,10-methylenetetrahydrofolate:NADP+ oxidoreductase (EC 1.5.1.5), encoded by QQR16926_1. KEGG R01220; MetaNetX MNXR101749.

Genes: QQR18871_1, QQR18918_1, QQR17417_1, QQR16926_1, QQR17875_1, QQR17878_1